Gut microbiome atlas model msp_0097: genome-scale metabolic model of Paraprevotella xylaniphila (metagenomic species pangenome msp_0097)
An automatically built model of a metagenomic species pangenome from the Human Gut Microbiome Atlas. It has no gene rules.

The model has 1825 reactions, 1754 metabolites and 0 genes. Metabolites by compartment: cytosol 1601, boundary 152, extracellularC 1.
The model file names no subsystems; reactions are grouped by the subsystem or pathway that their identifiers have in BiGG, VMH, KEGG or MetaCyc, so a group may be only a fragment of its pathway.

Subsystems (reactions, genes):
- Reactions with no subsystem: 541, 0
- Transport: 163, 0
- Exchange and demand reactions: 142, 0
- Purine metabolism: 72, 0
- Pyrimidine metabolism: 53, 0
- Fatty acid biosynthesis: 46, 0
- Porphyrin and chlorophyll metabolism: 28, 0
- Arginine and proline metabolism: 24, 0
- Galactose metabolism: 24, 0
- Glycolysis / Gluconeogenesis: 23, 0
- Cysteine and methionine metabolism: 23, 0
- Pentose and glucuronate interconversions: 22, 0
- Glycine, serine and threonine metabolism: 21, 0
- Ubiquinone and other terpenoid-quinone biosynthesis: 20, 0
- Pentose phosphate pathway: 20, 0
- Starch and sucrose metabolism: 19, 0
- Phenylalanine, tyrosine and tryptophan biosynthesis: 18, 0
- Terpenoid backbone biosynthesis: 18, 0
- Aminoacyl-tRNA biosynthesis: 18, 0
- Amino sugar and nucleotide sugar metabolism: 17, 0
- Alanine, aspartate and glutamate metabolism: 16, 0
- Lysine biosynthesis: 16, 0
- Glycerophospholipid metabolism: 16, 0
- One carbon pool by folate: 16, 0
- Nicotinate and nicotinamide metabolism: 15, 0
- Fructose and mannose metabolism: 14, 0
- Pantothenate and CoA biosynthesis: 13, 0
- Propanoate metabolism: 13, 0
- Glycerolipid metabolism: 13, 0
- Valine, leucine and isoleucine biosynthesis: 13, 0
- Lipopolysaccharide biosynthesis: 13, 0
- Drug metabolism - other enzymes: 13, 0
- Pyruvate metabolism: 12, 0
- Folate biosynthesis: 12, 0
- Glyoxylate and dicarboxylate metabolism: 12, 0
- Histidine metabolism: 12, 0
- Butanoate metabolism: 12, 0
- Riboflavin metabolism: 11, 0
- Thiamine metabolism: 11, 0
- Fatty Acid Degradation: 10, 0
- Vitamin B6 metabolism: 9, 0
- Valine, leucine and isoleucine degradation: 9, 0
- Peptidoglycan biosynthesis: 9, 0
- Methane metabolism: 8, 0
- Steroid hormone biosynthesis: 8, 0
- Chloroalkane and chloroalkene degradation: 8, 0
- Phenylalanine metabolism: 7, 0
- Benzoate degradation: 6, 0
- Streptomycin biosynthesis: 6, 0
- Citrate cycle (TCA cycle): 6, 0
- Sphingolipid metabolism: 6, 0
- Nitrogen metabolism: 5, 0
- Phosphonate and phosphinate metabolism: 5, 0
- Biotin metabolism: 5, 0
- Inositol phosphate metabolism: 5, 0
- Cyanoamino acid metabolism: 5, 0
- Ascorbate and aldarate metabolism: 5, 0
- beta-Alanine metabolism: 4, 0
- Glutathione metabolism: 4, 0
- Sulfur metabolism: 4, 0
- Tyrosine metabolism: 4, 0
- Polyketide sugar unit biosynthesis: 4, 0
- Primary bile acid biosynthesis: 4, 0
- Ether lipid metabolism: 4, 0
- Chlorocyclohexane and chlorobenzene degradation: 4, 0
- D-Glutamine and D-glutamate metabolism: 3, 0
- Lysine degradation: 3, 0
- Retinol metabolism: 3, 0
- Tryptophan metabolism: 3, 0
- Aminobenzoate degradation: 3, 0
- Steroid biosynthesis: 3, 0
- Selenocompound metabolism: 3, 0
- alpha-Linolenic acid metabolism: 3, 0
- Nitrotoluene degradation: 3, 0
- Taurine and hypotaurine metabolism: 2, 0
- D-Alanine metabolism: 2, 0
- Carbon fixation in photosynthetic organisms: 2, 0
- L-idonate degradation: 2, 0
- Phenylpropanoid biosynthesis: 2, 0
- Butirosin and neomycin biosynthesis: 2, 0
- Naphthalene degradation: 2, 0
- glycine betaine biosynthesis IV (from glycine): 2, 0
- Lipoic acid metabolism: 2, 0
- superpathway of fatty acid biosynthesis II (plant): 2, 0
- (aminomethyl)phosphonate degradation: 1, 0
- pyruvate fermentation to acetate and lactate I: 1, 0
- superoxide radicals degradation: 1, 0
- glucose and glucose-1-phosphate degradation: 1, 0
- superpathway of chorismate metabolism: 1, 0
- S-methyl-5-thio-alpha-D-ribose 1-phosphate degradation II: 1, 0
- pentose phosphate pathway (oxidative branch) I: 1, 0
- trehalose biosynthesis I: 1, 0
- sorbitol biosynthesis II: 1, 0
- beta-alanine biosynthesis II: 1, 0
- choline-O-sulfate degradation: 1, 0
- Synthesis and degradation of ketone bodies: 1, 0
- Biosynthesis of siderophore group nonribosomal peptides: 1, 0
- superpathway of (Kdo)2-lipid A biosynthesis: 1, 0
- succinoglycan biosynthesis: 1, 0
- D-arabinose degradation II: 1, 0
- 4-hydroxyphenylacetate degradation: 1, 0
- sedoheptulose bisphosphate bypass: 1, 0
- L-lysine biosynthesis I: 1, 0
- C5-Branched dibasic acid metabolism: 1, 0
- methylglyoxal degradation VI: 1, 0
- superpathway of seleno-compound metabolism: 1, 0
- D-Arginine and D-ornithine metabolism: 1, 0
- enterobacterial common antigen biosynthesis: 1, 0
- lactose degradation II: 1, 0
- Caprolactam degradation: 1, 0
- poly(ribitol phosphate) wall teichoic acid biosynthesis I (B. subtilis): 1, 0
- Limonene and pinene degradation: 1, 0
- Isoflavonoid biosynthesis: 1, 0
- Biosynthesis of ansamycins: 1, 0
- Biosynthesis of vancomycin group antibiotics: 1, 0
- Bisphenol degradation: 1, 0
- Metabolism of xenobiotics by cytochrome P450: 1, 0
- colanic acid building blocks biosynthesis: 1, 0
- L-tyrosine degradation IV (to 4-methylphenol): 1, 0
- long-chain fatty acid activation: 1, 0
- hydrogen oxidation II (aerobic, NAD): 1, 0
- N-Glycan biosynthesis: 1, 0
- S-adenosyl-L-methionine cycle I: 1, 0
- Salmonella enterica serotype O:4 O antigen biosynthesis (group B1): 1, 0
- Glycosphingolipid biosynthesis - ganglio series: 1, 0
- Penicillin and cephalosporin biosynthesis: 1, 0
- hydrogen oxidation III (anaerobic, NADP): 1, 0
- UREA CYCLE: 1, 0
- vancomycin resistance I: 1, 0
- Biosynthesis of unsaturated fatty acids: 1, 0
- Styrene degradation: 1, 0
- superpathway of cytosolic glycolysis (plants), pyruvate dehydrogenase and TCA cycle: 1, 0
- palmitate biosynthesis I (animals and fungi): 1, 0
- superpathway of branched chain amino acid biosynthesis: 1, 0
- spermine and spermidine degradation I: 1, 0
- superpathway of phospholipid biosynthesis I (bacteria): 1, 0
- Flavone and flavonol biosynthesis: 1, 0
- Geraniol degradation: 1, 0
- 1,5-anhydrofructose degradation: 1, 0
- sulfide oxidation III (persulfide dioxygenase): 1, 0
- ketogluconate metabolism: 1, 0
- ATP biosynthesis: 1, 0
- L-leucine degradation I: 1, 0

Biomass reaction Biomass_Bacteria: 54.613 H2O + 59.98 ATP + 0.001787 NAD + 4.5e-05 NADH + 0.000335 NADPH + 0.000112 NADP + 0.000168 CoA + 0.01128 NH3 + 0.000223 FAD + 0.000223 Pyridoxal phosphate + 0.000223 S-Adenosyl-L-methionine + 0.000279 Acetyl-CoA + 0.2557 L-Glutamate + 0.000223 Heme + 0.003008 Mn2+ + 0.5953 Glycine + 0.003008 Zn2+ + 0.4991 L-Alanine + 0.2091 GTP + 0.3334 L-Lysine + 0.2342 L-Aspartate + 0.000223 GSH + 0.00376 Sulfate + 0.2874 L-Arginine + 0.1298 CTP + 0.2557 L-Glutamine + 0.2097 L-Serine + 0.000223 TPP + 0.003008 Cu2+ + 0.1493 L-Methionine + 0.1401 UTP + 0.004512 Ca2+ + 0.05523 L-Tryptophan + 0.18 L-Phenylalanine + 0.134 L-Tyrosine + 3.1e-05 Malonyl-CoA + 9.8e-05 Succinyl-CoA + 0.08899 L-Cysteine + 0.000223 Tetrahydrofolate + 0.004512 Cl- + 0.4378 L-Leucine + 0.02481 dATP + 0.03327 Putrescine + 0.0921 L-Histidine + 0.000223 5-10-Methylenetetrahydrofolate + 0.2148 L-Proline + 0.2342 L-Asparagine + 0.003008 Co2+ + 0.4119 L-Valine + 0.2465 L-Threonine + 0.000223 10-Formyltetrahydrofolate + 0.000223 Chorismate + 0.000223 Riboflavin + 0.02561 dGTP + 0.007519 Mg + 0.006744 Spermidine + 0.2823 L-Isoleucine + 0.000223 5-Methyltetrahydrofolate + 0.02561 dCTP + 0.02481 TTP + 0.000223 Siroheme + 5.5e-05 Bactoprenyl diphosphate + 0.006767 Fe2+ + 0.006767 fe3 + 0.001345 two linked disacharide tripeptide murein units (uncrosslinked, middle of chain) + 0.000605 two disacharide linked murein units, tripeptide crosslinked tetrapeptide (A2pm->D-ala) (middle of chain) + 0.005381 two linked disacharide tetrapeptide murein units (uncrosslinked, middle of chain) + 0.005448 two disacharide linked murein units, tetrapeptide corsslinked tetrapeptide (A2pm->D-ala) (middle of chain) + 0.000673 three disacharide linked murein units (tetrapeptide crosslinked tetrapeptide (A2pm->D-ala) & tetrapeptide corsslinked tetrapeptide (A2pm->D-ala)) (middle of chain) => 59.81 ADP + 58.8062 Phosphate + 0.7498 PPi + 59.81 H+ + Biomass